A KEGG organism pathway
Organism: Pteropus vampyrus (large flying fox) (Eukaryotes > Animals > Mammals > Chiroptera) (part 2 of 2)
Projected from a reference pathway through KEGG orthologs, so not all of it need apply to this organism.

Reaction sequence 2:
(25) Butanoyl-CoA <=> Crotonoyl-CoA. Butanoyl-CoA + FAD <=> FADH2 + Crotonoyl-CoA (R01175, EC 1.3.3.6, 1.3.8.1, 1.3.8.7). Catalysed by acyl-CoA oxidase: ACOX1, ACOX3; butyryl-CoA dehydrogenase: ACADS; acyl-CoA dehydrogenase: ACADM; short-chain 2-methylacyl-CoA dehydrogenase: ACADSB.
(26) Crotonoyl-CoA <=> (S)-3-Hydroxybutanoyl-CoA. (S)-3-Hydroxybutanoyl-CoA <=> Crotonoyl-CoA + H2O (R03026, EC 4.2.1.17). Catalysed by enoyl-CoA hydratase: ECHS1; enoyl-CoA hydratase / 3-hydroxyacyl-CoA dehydrogenase / 3,2-trans-enoyl-CoA isomerase: EHHADH; enoyl-CoA hydratase / long-chain 3-hydroxyacyl-CoA dehydrogenase: HADHA.
(27) (S)-3-Hydroxybutanoyl-CoA <=> Acetoacetyl-CoA. (S)-3-Hydroxybutanoyl-CoA + NAD+ <=> Acetoacetyl-CoA + NADH + H+ (R01975, EC 1.1.1.35). Catalysed by 3-hydroxyacyl-CoA dehydrogenase: HADH; enoyl-CoA hydratase / 3-hydroxyacyl-CoA dehydrogenase / 3,2-trans-enoyl-CoA isomerase: EHHADH.
(28) Acetoacetyl-CoA <=> Acetyl-CoA. 2 Acetyl-CoA <=> CoA + Acetoacetyl-CoA (R00238, EC 2.3.1.16, 2.3.1.9). Catalysed by acetyl-CoA C-acetyltransferase: ACAT1, ACAT2; acetyl-CoA acyltransferase 2: ACAA2; acetyl-CoA acyltransferase: HADHB; acetyl-CoA acyltransferase 1: ACAA1.

Reaction sequence 3:
(1) Acyl-CoA + Acetyl-CoA => 3-Oxoacyl-CoA. Acyl-CoA + Acetyl-CoA <=> CoA + 3-Oxoacyl-CoA (R00391, EC 2.3.1.16). Catalysed by acetyl-CoA acyltransferase 2: ACAA2; acetyl-CoA acyltransferase: HADHB.
(2) 3-Oxoacyl-CoA => (3S)-3-Hydroxyacyl-CoA. (3S)-3-Hydroxyacyl-CoA + NAD+ <=> 3-Oxoacyl-CoA + NADH + H+ (R01778, EC 1.1.1.211, 1.1.1.35). Catalysed by 3-hydroxyacyl-CoA dehydrogenase: HADH; enoyl-CoA hydratase / long-chain 3-hydroxyacyl-CoA dehydrogenase: HADHA.
(3) (3S)-3-Hydroxyacyl-CoA => trans-2,3-Dehydroacyl-CoA. (3S)-3-Hydroxyacyl-CoA <=> trans-2,3-Dehydroacyl-CoA + H2O (R02685, EC 4.2.1.17). Catalysed by enoyl-CoA hydratase: ECHS1; enoyl-CoA hydratase / long-chain 3-hydroxyacyl-CoA dehydrogenase: HADHA.
(4) trans-2,3-Dehydroacyl-CoA => Acyl-CoA. Acyl-CoA + NADP+ <=> trans-2,3-Dehydroacyl-CoA + NADPH + H+ (R07162, EC 1.3.1.38). Catalysed by mitochondrial enoyl-[acyl-carrier protein] reductase / trans-2-enoyl-CoA reductase: MECR.
(5) From the substrate of step 1: Butanoyl-CoA + Acetyl-CoA <=> 3-Oxohexanoyl-CoA. Reaction R01177 (ACAT1, ACAT2, ACAA2, HADHB, ACAA1), as in step 24 of reaction sequence 2.
(6) 3-Oxohexanoyl-CoA <=> (S)-Hydroxyhexanoyl-CoA. Reaction R04748 (HADH, EHHADH, HADHA), as in step 23 of reaction sequence 2.
(7) (S)-Hydroxyhexanoyl-CoA <=> trans-Hex-2-enoyl-CoA. Reaction R04749 (ECHS1, EHHADH, HADHA), as in step 22 of reaction sequence 2.
(8) trans-Hex-2-enoyl-CoA => Hexanoyl-CoA. trans-Hex-2-enoyl-CoA + NADPH + H+ <=> Hexanoyl-CoA + NADP+ (R06985, EC 1.3.1.38). Catalysed by mitochondrial enoyl-[acyl-carrier protein] reductase / trans-2-enoyl-CoA reductase: MECR.
(9) Hexanoyl-CoA + Acetyl-CoA <=> 3-Oxooctanoyl-CoA. Reaction R04747 (ACAA2, HADHB, ACAA1), as in step 20 of reaction sequence 2.
(10) 3-Oxooctanoyl-CoA <=> (S)-3-Hydroxyoctanoyl-CoA. Reaction R04745 (HADH, EHHADH, HADHA), as in step 19 of reaction sequence 2.
(11) (S)-3-Hydroxyoctanoyl-CoA <=> trans-Oct-2-enoyl-CoA. Reaction R04746 (ECHS1, EHHADH, HADHA), as in step 18 of reaction sequence 2.
(12) trans-Oct-2-enoyl-CoA => Octanoyl-CoA. Octanoyl-CoA + NADP+ <=> trans-Oct-2-enoyl-CoA + NADPH + H+ (R03776, EC 1.3.1.38). Catalysed by mitochondrial enoyl-[acyl-carrier protein] reductase / trans-2-enoyl-CoA reductase: MECR.
(13) Octanoyl-CoA + Acetyl-CoA <=> 3-Oxodecanoyl-CoA. Reaction R03778 (ACAA2, HADHB, ACAA1), as in step 16 of reaction sequence 2.
(14) 3-Oxodecanoyl-CoA <=> (S)-Hydroxydecanoyl-CoA. Reaction R04743 (HADH, EHHADH, HADHA), as in step 15 of reaction sequence 2.
(15) (S)-Hydroxydecanoyl-CoA <=> trans-Dec-2-enoyl-CoA. Reaction R04744 (ECHS1, EHHADH, HADHA), as in step 14 of reaction sequence 2.
(16) trans-Dec-2-enoyl-CoA => Decanoyl-CoA. Decanoyl-CoA + NADP+ <=> trans-Dec-2-enoyl-CoA + NADPH + H+ (R04753, EC 1.3.1.38). Catalysed by mitochondrial enoyl-[acyl-carrier protein] reductase / trans-2-enoyl-CoA reductase: MECR.
(17) Decanoyl-CoA + Acetyl-CoA <=> 3-Oxododecanoyl-CoA. Reaction R04742 (ACAA2, HADHB, ACAA1), as in step 12 of reaction sequence 2.
(18) 3-Oxododecanoyl-CoA <=> (S)-3-Hydroxydodecanoyl-CoA. Reaction R04741 (HADH, EHHADH, HADHA), as in step 11 of reaction sequence 2.
(19) (S)-3-Hydroxydodecanoyl-CoA <=> 2-trans-Dodecenoyl-CoA. Reaction R04170 (ECHS1, EHHADH, HADHA), as in step 10 of reaction sequence 2.
(20) 2-trans-Dodecenoyl-CoA => Lauroyl-CoA. Lauroyl-CoA + NADP+ <=> 2-trans-Dodecenoyl-CoA + NADPH + H+ (R03856, EC 1.3.1.38). Catalysed by mitochondrial enoyl-[acyl-carrier protein] reductase / trans-2-enoyl-CoA reductase: MECR.
(21) Lauroyl-CoA + Acetyl-CoA <=> 3-Oxotetradecanoyl-CoA. Reaction R03858 (ACAA2, HADHB, ACAA1), as in step 8 of reaction sequence 2.
(22) 3-Oxotetradecanoyl-CoA <=> (S)-3-Hydroxytetradecanoyl-CoA. Reaction R04739 (HADH, EHHADH, HADHA), as in step 7 of reaction sequence 2.
(23) (S)-3-Hydroxytetradecanoyl-CoA <=> trans-Tetradec-2-enoyl-CoA. Reaction R04740 (ECHS1, EHHADH, HADHA), as in step 6 of reaction sequence 2.
(24) trans-Tetradec-2-enoyl-CoA => Tetradecanoyl-CoA. Tetradecanoyl-CoA + NADP+ <=> trans-Tetradec-2-enoyl-CoA + NADPH + H+ (R03989, EC 1.3.1.38). Catalysed by mitochondrial enoyl-[acyl-carrier protein] reductase / trans-2-enoyl-CoA reductase: MECR.
(25) Tetradecanoyl-CoA + Acetyl-CoA <=> 3-Oxopalmitoyl-CoA. Reaction R03991 (ACAA2, HADHB, ACAA1), as in step 4 of reaction sequence 2.
(26) 3-Oxopalmitoyl-CoA <=> (S)-3-Hydroxyhexadecanoyl-CoA. Reaction R04737 (HADH, EHHADH, HADHA), as in step 3 of reaction sequence 2.
(27) (S)-3-Hydroxyhexadecanoyl-CoA <=> trans-Hexadec-2-enoyl-CoA. Reaction R04738 (ECHS1, EHHADH, HADHA), as in step 2 of reaction sequence 2.
(28) trans-Hexadec-2-enoyl-CoA => Palmitoyl-CoA. Palmitoyl-CoA + NADP+ <=> trans-Hexadec-2-enoyl-CoA + NADPH + H+ (R01278, EC 1.3.1.38). Catalysed by mitochondrial enoyl-[acyl-carrier protein] reductase / trans-2-enoyl-CoA reductase: MECR.

Reaction sequence 4:
(1) (6Z,9Z,12Z,15Z,18Z,21Z)-Tetracosahexaenoyl-CoA => (2E,6Z,9Z,12Z,15Z,18Z,21Z)-Tetracosaheptaenoyl-CoA. (6Z,9Z,12Z,15Z,18Z,21Z)-Tetracosahexaenoyl-CoA + Oxygen <=> (2E,6Z,9Z,12Z,15Z,18Z,21Z)-Tetracosaheptaenoyl-CoA + Hydrogen peroxide (R07934, EC 1.3.3.6). Catalysed by acyl-CoA oxidase: ACOX1, ACOX3.
(2) (2E,6Z,9Z,12Z,15Z,18Z,21Z)-Tetracosaheptaenoyl-CoA => (3R,6Z,9Z,12Z,15Z,18Z,21Z)-3-Hydroxytetracosahexaenoyl-CoA. (3R,6Z,9Z,12Z,15Z,18Z,21Z)-3-Hydroxytetracosahexaenoyl-CoA <=> (2E,6Z,9Z,12Z,15Z,18Z,21Z)-Tetracosaheptaenoyl-CoA + H2O (R07935, EC 4.2.1.119). Catalysed by (3R)-3-hydroxyacyl-CoA dehydrogenase / 3a,7a,12a-trihydroxy-5b-cholest-24-enoyl-CoA hydratase / enoyl-CoA hydratase 2: HSD17B4 (105290860).
(3) (3R,6Z,9Z,12Z,15Z,18Z,21Z)-3-Hydroxytetracosahexaenoyl-CoA => (6Z,9Z,12Z,15Z,18Z,21Z)-3-Oxotetracosahexaenoyl-CoA. (3R,6Z,9Z,12Z,15Z,18Z,21Z)-3-Hydroxytetracosahexaenoyl-CoA + NAD+ <=> (6Z,9Z,12Z,15Z,18Z,21Z)-3-Oxotetracosahexaenoyl-CoA + NADH + H+ (R07936, EC 1.1.1.-). Catalysed by (3R)-3-hydroxyacyl-CoA dehydrogenase / 3a,7a,12a-trihydroxy-5b-cholest-24-enoyl-CoA hydratase / enoyl-CoA hydratase 2: HSD17B4.
(4) (6Z,9Z,12Z,15Z,18Z,21Z)-3-Oxotetracosahexaenoyl-CoA => (4Z,7Z,10Z,13Z,16Z,19Z)-Docosahexaenoyl-CoA. (4Z,7Z,10Z,13Z,16Z,19Z)-Docosahexaenoyl-CoA + Acetyl-CoA <=> CoA + (6Z,9Z,12Z,15Z,18Z,21Z)-3-Oxotetracosahexaenoyl-CoA (R07937, EC 2.3.1.16, 2.3.1.176). Catalysed by acetyl-CoA acyltransferase 1: ACAA1; sterol carrier protein 2: SCP2 (105298974).
(5) New starting compound: (6Z,9Z,12Z,15Z,18Z)-Tetracosapentaenoyl-CoA => (2E,6Z,9Z,12Z,15Z,18Z)-Tetracosahexaenoyl-CoA. (6Z,9Z,12Z,15Z,18Z)-Tetracosapentaenoyl-CoA + Oxygen <=> (2E,6Z,9Z,12Z,15Z,18Z)-Tetracosahexaenoyl-CoA + Hydrogen peroxide (R07950, EC 1.3.3.6). Catalysed by acyl-CoA oxidase: ACOX1, ACOX3.
(6) (2E,6Z,9Z,12Z,15Z,18Z)-Tetracosahexaenoyl-CoA => (3R,6Z,9Z,12Z,15Z,18Z)-3-Hydroxytetracosapentaenoyl-CoA. (3R,6Z,9Z,12Z,15Z,18Z)-3-Hydroxytetracosapentaenoyl-CoA <=> (2E,6Z,9Z,12Z,15Z,18Z)-Tetracosahexaenoyl-CoA + H2O (R07951, EC 4.2.1.119). Catalysed by (3R)-3-hydroxyacyl-CoA dehydrogenase / 3a,7a,12a-trihydroxy-5b-cholest-24-enoyl-CoA hydratase / enoyl-CoA hydratase 2: HSD17B4.
(7) (3R,6Z,9Z,12Z,15Z,18Z)-3-Hydroxytetracosapentaenoyl-CoA => (6Z,9Z,12Z,15Z,18Z)-3-Oxotetracosapentaenoyl-CoA. (3R,6Z,9Z,12Z,15Z,18Z)-3-Hydroxytetracosapentaenoyl-CoA + NAD+ <=> (6Z,9Z,12Z,15Z,18Z)-3-Oxotetracosapentaenoyl-CoA + NADH + H+ (R07952, EC 1.1.1.-). Catalysed by (3R)-3-hydroxyacyl-CoA dehydrogenase / 3a,7a,12a-trihydroxy-5b-cholest-24-enoyl-CoA hydratase / enoyl-CoA hydratase 2: HSD17B4.
(8) (6Z,9Z,12Z,15Z,18Z)-3-Oxotetracosapentaenoyl-CoA => (4Z,7Z,10Z,13Z,16Z)-Docosapentaenoyl-CoA. (4Z,7Z,10Z,13Z,16Z)-Docosapentaenoyl-CoA + Acetyl-CoA <=> CoA + (6Z,9Z,12Z,15Z,18Z)-3-Oxotetracosapentaenoyl-CoA (R07953, EC 2.3.1.16, 2.3.1.176). Catalysed by acetyl-CoA acyltransferase 1: ACAA1; sterol carrier protein 2: SCP2.

Reaction sequence 5:
(1) Acetyl-CoA => Malonyl-CoA. ATP + Acetyl-CoA + HCO3- <=> ADP + Orthophosphate + Malonyl-CoA (R00742, EC 6.4.1.2). Catalysed by acetyl-CoA carboxylase / biotin carboxylase 1: ACACA (105304993).
(2) Malonyl-CoA => Malonyl-[acyl-carrier protein]. Malonyl-CoA + Acyl-carrier protein <=> CoA + Malonyl-[acyl-carrier protein] (R01626, EC 2.3.1.85). Catalysed by fatty acid synthase, animal type: FASN.
(3) From the substrate of step 1: Acetyl-CoA => Acetyl-[acyl-carrier protein]. Acetyl-CoA + Acyl-carrier protein <=> CoA + Acetyl-[acyl-carrier protein] (R01624, EC 2.3.1.85). Catalysed by fatty acid synthase, animal type: FASN.
(4) Acetyl-[acyl-carrier protein] + Malonyl-[acyl-carrier protein] => Acetoacetyl-[acp]. Reaction R04355 (FASN, OXSM), as in step 1 of reaction sequence 1.

Further reactions:
* Hexadecanoic acid => Palmitoyl-CoA. ATP + Hexadecanoic acid + CoA <=> AMP + Palmitoyl-CoA + Diphosphate (R01280, EC 6.2.1.3). Catalysed by long-chain-fatty-acid---CoA ligase: ACSL3 (105291020), ACSL5 (105291484), ACSL6 (105293538), ACSL1 (105294706), ACSL4 (105301586); long-chain-fatty-acid---CoA ligase: ACSBG2 (105301103), ACSBG1 (105301637).
* Hexadecanoyl-[acp] => Hexadecanoic acid. Hexadecanoyl-[acp] + H2O <=> Acyl-carrier protein + Hexadecanoic acid (R01706, EC 2.3.1.85). Catalysed by fatty acid synthase, animal type: FASN.
* Hexadecanoyl-[acp] => 3-Oxostearoyl-[acp]. Hexadecanoyl-[acp] + Malonyl-[acyl-carrier protein] <=> 3-Oxostearoyl-[acp] + Acyl-carrier protein + CO2 (R07762, EC 2.3.1.179, 2.3.1.199). Catalysed by 3-oxoacyl-[acyl-carrier-protein] synthase II: OXSM; elongation of very long chain fatty acids protein 6: ELOVL6 (105292992).
* Palmitoyl-CoA => Hexadecanoic acid. Palmitoyl-CoA + H2O <=> CoA + Hexadecanoic acid (R01274, EC 3.1.2.22). Catalysed by palmitoyl-protein thioesterase: PPT1 (105304064), PPT2 (105305280).
* Palmitoyl-CoA => 3-Oxostearoyl-CoA. Malonyl-CoA + Palmitoyl-CoA <=> 3-Oxostearoyl-CoA + CoA + CO2 (R07758, EC 2.3.1.199). Catalysed by elongation of very long chain fatty acids protein 6: ELOVL6.
* 3-Oxostearoyl-CoA => 3-Hydroxyoctadecanoyl-CoA. 3-Oxostearoyl-CoA + NADPH + H+ <=> 3-Hydroxyoctadecanoyl-CoA + NADP+ (R07759, EC 1.1.1.330). Catalysed by 17beta-estradiol 17-dehydrogenase / very-long-chain 3-oxoacyl-CoA reductase: HSD17B12 (105289991).
* 3-Hydroxyoctadecanoyl-CoA => (2E)-Octadecenoyl-CoA. 3-Hydroxyoctadecanoyl-CoA <=> (2E)-Octadecenoyl-CoA + H2O (R07760, EC 4.2.1.134). Catalysed by very-long-chain (3R)-3-hydroxyacyl-CoA dehydratase: HACD3 (105294224), HACD1 (105294912), HACD4 (105295610), HACD2 (105298141).
* (2E)-Octadecenoyl-CoA => Stearoyl-CoA. (2E)-Octadecenoyl-CoA + NADPH + H+ <=> Stearoyl-CoA + NADP+ (R07761, EC 1.3.1.93). Catalysed by very-long-chain enoyl-CoA reductase: TECR (105308511).
* Links Stearoyl-CoA and Oleoyl-CoA. Stearoyl-CoA + 2 Ferrocytochrome b5 + Oxygen + 2 H+ <=> Oleoyl-CoA + 2 Ferricytochrome b5 + 2 H2O (R02222, EC 1.14.19.1). Catalysed by stearoyl-CoA desaturase (Delta-9 desaturase): SCD5 (105289604), SCD (105304625).
* Linoleoyl-CoA => gamma-Linolenoyl-CoA. Linoleoyl-CoA + 2 Ferrocytochrome b5 + Oxygen + 2 H+ <=> gamma-Linolenoyl-CoA + 2 Ferricytochrome b5 + 2 H2O (R03814, EC 1.14.19.3). Catalysed by acyl-CoA 6-desaturase (Delta-6 desaturase): FADS2 (105297786).
* (9Z,12Z,15Z)-Octadecatrienoyl-CoA => (6Z,9Z,12Z,15Z)-Octadecatetraenoyl-CoA. (9Z,12Z,15Z)-Octadecatrienoyl-CoA + 2 Ferrocytochrome b5 + Oxygen + 2 H+ <=> (6Z,9Z,12Z,15Z)-Octadecatetraenoyl-CoA + 2 Ferricytochrome b5 + 2 H2O (R07933, EC 1.14.19.3). Catalysed by acyl-CoA 6-desaturase (Delta-6 desaturase): FADS2.
* Oleoyl-CoA => (6Z,9Z)-Octadecadienoyl-CoA. Oleoyl-CoA + 2 Ferrocytochrome b5 + Oxygen + 2 H+ <=> (6Z,9Z)-Octadecadienoyl-CoA + 2 Ferricytochrome b5 + 2 H2O (R12167, EC 1.14.19.3). Catalysed by acyl-CoA 6-desaturase (Delta-6 desaturase): FADS2.
* L-Palmitoylcarnitine => Palmitoyl-CoA. Palmitoyl-CoA + L-Carnitine <=> CoA + L-Palmitoylcarnitine (R01923, EC 2.3.1.21). Catalysed by carnitine O-palmitoyltransferase 1, liver isoform: CPT1A (105308785); carnitine O-palmitoyltransferase 2: CPT2 (105298970); carnitine O-palmitoyltransferase 1, muscle isoform: CPT1B (105308270); carnitine O-palmitoyltransferase 1, brain isoform: 105301787.
* (9Z,12Z,15Z,18Z,21Z)-Tetracosapentaenoyl-CoA => (6Z,9Z,12Z,15Z,18Z,21Z)-Tetracosahexaenoyl-CoA. (9Z,12Z,15Z,18Z,21Z)-Tetracosapentaenoyl-CoA + 2 Ferrocytochrome b5 + Oxygen + 2 H+ <=> (6Z,9Z,12Z,15Z,18Z,21Z)-Tetracosahexaenoyl-CoA + 2 Ferricytochrome b5 + 2 H2O (R11110, EC 1.14.19.3). Catalysed by acyl-CoA 6-desaturase (Delta-6 desaturase): FADS2.
* (9Z,12Z,15Z,18Z)-Tetracosatetraenoyl-CoA => (6Z,9Z,12Z,15Z,18Z)-Tetracosapentaenoyl-CoA. (9Z,12Z,15Z,18Z)-Tetracosatetraenoyl-CoA + 2 Ferrocytochrome b5 + Oxygen + 2 H+ <=> (6Z,9Z,12Z,15Z,18Z)-Tetracosapentaenoyl-CoA + 2 Ferricytochrome b5 + 2 H2O (R11111, EC 1.14.19.3). Catalysed by acyl-CoA 6-desaturase (Delta-6 desaturase): FADS2.
* Icosenoyl-CoA => (8Z,11Z)-Icosadienoyl-CoA. Icosenoyl-CoA + 2 Ferrocytochrome b5 + Oxygen + 2 H+ <=> (8Z,11Z)-Icosadienoyl-CoA + 2 Ferricytochrome b5 + 2 H2O (R12168, EC 1.14.19.3). Catalysed by acyl-CoA 6-desaturase (Delta-6 desaturase): FADS2.
* (8Z,11Z)-Icosadienoyl-CoA => (5Z,8Z,11Z)-Icosatrienoyl-CoA. (8Z,11Z)-Icosadienoyl-CoA + 2 Ferrocytochrome b5 + Oxygen + 2 H+ <=> (5Z,8Z,11Z)-Icosatrienoyl-CoA + 2 Ferricytochrome b5 + 2 H2O (R12169, EC 1.14.19.44). Catalysed by acyl-CoA (8-3)-desaturase (Delta-5 desaturase): FADS1 (105297785).
* (11Z,14Z,17Z)-Icosatrienoyl-CoA => (8Z,11Z,14Z,17Z)-Icosatetraenoyl-CoA. (11Z,14Z,17Z)-Icosatrienoyl-CoA + 2 Ferrocytochrome b5 + Oxygen + 2 H+ <=> (8Z,11Z,14Z,17Z)-Icosatetraenoyl-CoA + 2 Ferricytochrome b5 + 2 H2O (R12170, EC 1.14.19.3). Catalysed by acyl-CoA 6-desaturase (Delta-6 desaturase): FADS2.
* (8Z,11Z,14Z,17Z)-Icosatetraenoyl-CoA => (5Z,8Z,11Z,14Z,17Z)-Icosapentaenoyl-CoA. (8Z,11Z,14Z,17Z)-Icosatetraenoyl-CoA + 2 Ferrocytochrome b5 + Oxygen + 2 H+ <=> (5Z,8Z,11Z,14Z,17Z)-Icosapentaenoyl-CoA + 2 Ferricytochrome b5 + 2 H2O (R11060, EC 1.14.19.44). Catalysed by acyl-CoA (8-3)-desaturase (Delta-5 desaturase): FADS1.
* (11Z,14Z)-Icosadienoyl-CoA => 8,11,14-Eicosatrienoyl-CoA. (11Z,14Z)-Icosadienoyl-CoA + 2 Ferrocytochrome b5 + Oxygen + 2 H+ <=> 8,11,14-Eicosatrienoyl-CoA + 2 Ferricytochrome b5 + 2 H2O (R12171, EC 1.14.19.3). Catalysed by acyl-CoA 6-desaturase (Delta-6 desaturase): FADS2.
* 8,11,14-Eicosatrienoyl-CoA => Arachidonyl-CoA. 8,11,14-Eicosatrienoyl-CoA + 2 Ferrocytochrome b5 + Oxygen + 2 H+ <=> Arachidonyl-CoA + 2 Ferricytochrome b5 + 2 H2O (R11059, EC 1.14.19.44). Catalysed by acyl-CoA (8-3)-desaturase (Delta-5 desaturase): FADS1.
* Malonate => Malonyl-CoA. ATP + Malonate + CoA <=> AMP + Diphosphate + Malonyl-CoA (R12300, EC 6.2.1.76, 6.2.1.-). Catalysed by malonyl-CoA/methylmalonyl-CoA synthetase: ACSF3 (105299907).

Other genes on the map:
* ELOVL2 (105300850): elongation of very long chain fatty acids protein 2 [K10205; EC 2.3.1.199]
* ELOVL5 (105304803): elongation of very long chain fatty acids protein 5 isoform X1 [K10244; EC 2.3.1.199]
* ELOVL1 (105297087): elongation of very long chain fatty acids protein 1 isoform X1 [K10247; EC 2.3.1.199]
* ELOVL3 (105304658): elongation of very long chain fatty acids protein 3 [K10248; EC 2.3.1.199]
* ELOVL4 (105295295): elongation of very long chain fatty acids protein 4 [K10249; EC 2.3.1.199]
* ELOVL7 (105311165): elongation of very long chain fatty acids protein 7 isoform X1 [K10250; EC 2.3.1.199]
* HSD17B8 (105300978): estradiol 17-beta-dehydrogenase 8 [K13370; EC 1.1.1.62, 1.1.1.239]

The pathway described above: Fatty acid metabolism - Pteropus vampyrus (large flying fox)
KEGG pathway pvp01212

Modules complete in this genome:
* beta-Oxidation, acyl-CoA synthesis (M00086)
* Fatty acid elongation in endoplasmic reticulum (M00415)
* Fatty acid biosynthesis, initiation (M00082)
* Fatty acid biosynthesis, elongation (M00083)
* Fatty acid elongation in mitochondria (M00085)
* beta-Oxidation (M00087)
* beta-Oxidation, peroxisome, VLCFA (M00861)

Related pathways:
* Citrate cycle (TCA cycle)
